GCA_900200035.1 (dienerlab/2026_strain_course): glycolate and glyoxylate degradation I
Organism: an organism or community that the file does not name
6 reactions and 10 genes.

1. Glycolate oxidase, EC 1.1.99.14
   Glycolate + Ubiquinone-8 => Glyoxalate + Ubiquinol-8  (cytosol)

2. glyoxylate carboxy-lyase (dimerizing; tartronate-semialdehyde-forming), EC 4.1.1.47
   H+ + 2 Glyoxalate => CO2 + Tartronate semialdehyde  (cytosol)
   Genes: FZTC01000003_1_12 or FZTC01000007_1_4 or FZTC01000014_1_234 or FZTC01000015_1_320

3. (R)-Glycerate:NAD+ oxidoreductase, EC 1.1.1.60
   H+ + Tartronate semialdehyde + NADH => NAD + Glycerate  (cytosol)
   Genes: FZTC01000015_1_322 or FZTC01000045_1_3

4. ATP:(R)-glycerate 2-phosphotransferase, EC 2.7.1.165
   ATP + Glycerate => H+ + ADP + 2-Phospho-D-glycerate  (cytosol)
   Genes: FZTC01000012_1_225 or FZTC01000015_1_327 or FZTC01000034_1_33 or FZTC01000045_1_2

5. (R)-Glycerate:NADP+ oxidoreductase, EC 1.1.1.60
   H+ + Tartronate semialdehyde + NADPH => NADP + Glycerate  (cytosol)
   Genes: FZTC01000015_1_322 or FZTC01000045_1_3

6. Glycolate:(FAD) 2-oxidoreductase, EC 1.1.99.14
   H+ + FAD + Glycolate => Glyoxalate + FADH2  (cytosol)

Genes: FZTC01000003_1_12, FZTC01000007_1_4, FZTC01000014_1_234, FZTC01000015_1_320, FZTC01000015_1_322, FZTC01000045_1_3, FZTC01000012_1_225, FZTC01000015_1_327, FZTC01000034_1_33, FZTC01000045_1_2